Path2Models BMID000000140743: Steroid degradation
Organism: Cellulomonas flavigena (strain ATCC 482 / DSM 20109 / NCIB 8073 / NRS 134)
6 reactions and 1 gene.
The model assigns no subsystems; reactions are grouped by the KEGG pathway of their KEGG reaction, so a group may be only a fragment of its pathway. Arrows are two-way because the pipeline did not curate directions.

1. 4,5:9,10-diseco-3-hydroxy-5,9,17-trioxoandrosta-1(10),2-diene-4-oate hydrolase ( (2Z,4Z)-2-hydroxyhexa-2,4-dienoate-forming), EC 3.7.1.17
   H2O + 3-Hydroxy-5,9,17-trioxo-4,5:9,10-disecoandrosta-1(10),2-dien-4-oate <=> H(+) + 2-Hydroxy-cis-hex-2,4-dienoate + 9,17-dioxo-1,2,3,4,10,19-hexanorandrostan-5-oate  (intracellular)

2. 3,4-Dihydroxy-9,10-secoandrosta-1,3,5(10)-triene-9,17-dione:oxygen 4,5-oxidoreductase (decyclizing), EC 1.13.11.25
   H(+) + 3-Hydroxy-5,9,17-trioxo-4,5:9,10-disecoandrosta-1(10),2-dien-4-oate <=> 3,4-dihydroxy-9,10-secoandrosta-1,3,5(10)-triene-9,17-dione + dioxygen  (intracellular)

3. 3-hydroxy-9,10-secoandrosta-1,3,5(10)-triene-9,17-dione,FMNH2:oxygen oxidoreductase, EC 1.14.14.12
   H(+) + H2O + 3,4-dihydroxy-9,10-secoandrosta-1,3,5(10)-triene-9,17-dione + flavin mononucleotide <=> FMNH2 + dioxygen + 3-hydroxy-9,10-secoandrosta-1,3,5(10)-triene-9,17-dione  (intracellular)
   Genes: MetaCyc_GHDJ_3675_MONOMER

4. R09885
   3-hydroxy-9,10-secoandrosta-1,3,5(10)-triene-9,17-dione <=> 9alpha-hydroxyandrosta-1,4-diene-3,17-dione  (intracellular)

5. androsta-1,4-diene-3,17-dione,NADH:oxygen oxidoreductase (9alpha-hydroxylating), EC 1.14.13.142
   H2O + 9alpha-hydroxyandrosta-1,4-diene-3,17-dione + NAD(+) <=> H(+) + NADH(2-) + androsta-1,4-diene-3,17-dione + dioxygen  (intracellular)

6. androstenedione:acceptor Delta1-oxidoreductase, EC 1.3.99.4
   androstenedione + an oxidized electron acceptor <=> AH2 + androsta-1,4-diene-3,17-dione  (intracellular)